Trypanosoma cruzi Dm28c_GCA_003177105.1.seed (wupeng1998/PEAR): Pyruvate metabolism
Organism: Trypanosoma cruzi Dm28c
7 reactions and 10 genes.
The model file names no subsystems; reactions are grouped by the subsystem or pathway that their identifiers have in BiGG, VMH, KEGG or MetaCyc, so a group may be only a fragment of its pathway.

1. phosphate:oxaloacetate carboxy-lyase (adding phosphate;phosphoenolpyruvate-forming) (rxn00251_c0), EC 4.1.1.31
   Phosphate + Oxaloacetate + H+ <=> H2O + CO2 + Phosphoenolpyruvate  (cytosol)
   Genes: PWU87440.1

2. Acetyl phosphate phosphohydrolase (rxn00227_c0), EC 3.6.1.7
   H2O + Acetylphosphate => Phosphate + Acetate + H+  (cytosol)
   Genes: PWU98669.1

3. (R)-S-Lactoylglutathione hydrolase (rxn01274_c0), EC 3.1.2.6
   H2O + (R)-S-Lactoylglutathione => GSH + H+ + D-Lactate  (cytosol)
   Genes: PWU87552.1 or PWU84801.1

4. (R)-S-Lactoylglutathione methylglyoxal-lyase (isomerizing) (rxn01834_c0), EC 4.4.1.5
   (R)-S-Lactoylglutathione <=> GSH + 2-Oxopropanal  (cytosol)
   Genes: PWV02425.1

5. acetyl-CoA:glyoxylate C-acetyltransferase (thioester-hydrolysing, carboxymethyl-forming) (rxn00330_c0), EC 2.3.3.9, 4.1.3.2
   H2O + Acetyl-CoA + Glyoxalate => CoA + H+ + L-Malate  (cytosol)
   Genes: PWV01343.1

6. (S)-malate:NAD+ oxidoreductase (decarboxylating) (rxn00159_c0), EC 1.1.1.38, 1.1.1.39
   NAD + L-Malate => NADH + CO2 + Pyruvate  (cytosol)
   Genes: PWU94033.1 or PWU94032.1

7. ATP:pyruvate,phosphate phosphotransferase (rxn00151_c0), EC 2.7.9.1
   ATP + Phosphate + Pyruvate => PPi + AMP + Phosphoenolpyruvate + 2 H+  (cytosol)
   Genes: PWU98472.1 or PWU98471.1